One subsystem of Path2Models BMID000000141538, a genome-scale metabolic model of Marinobacter aquaeolei (strain ATCC 700491 / DSM 11845 / VT8): 31 reactions and 44 genes.
The model assigns no subsystems; reactions are grouped by the KEGG pathway of their KEGG reaction, so a group may be only a fragment of its pathway. Arrows are two-way because the pipeline did not curate directions.

- H2O + D-glyceraldehyde 3-phosphate + L-tryptophan zwitterion <=> L-serine + (1S,2R)-1-C-(indol-3-yl)glycerol 3-phosphate(2-) in the intracellular. L-serine hydro-lyase [adding 1-C-(indol-3-yl)glycerol 3-phosphate; L-tryptophan and glyceraldehyde-3-phosphate-forming] (EC 4.2.1.20), encoded by Maqu_1557 or Maqu_1558 or Maqu_3063 or MetaCyc_GHYZ_1589_MONOMER or MetaCyc_GHYZ_1590_MONOMER or MetaCyc_GHYZ_3122_MONOMER.
- indole + D-glyceraldehyde 3-phosphate <=> (1S,2R)-1-C-(indol-3-yl)glycerol 3-phosphate(2-) in the intracellular. (1S,2R)-1-C-(indol-3-yl)glycerol 3-phosphate D-glyceraldehyde-3-phosphate-lyase (EC 4.1.2.8, 4.2.1.20), encoded by Maqu_1557 or MetaCyc_GHYZ_1589_MONOMER or MetaCyc_GHYZ_1590_MONOMER or MetaCyc_GHYZ_3122_MONOMER.
- H(+) + 1-(2-carboxylatophenylamino)-1-deoxy-D-ribulose 5-phosphate(3-) <=> CO(2) + H2O + (1S,2R)-1-C-(indol-3-yl)glycerol 3-phosphate(2-) in the intracellular. 1-(2-Carboxyphenylamino)-1-deoxy-D-ribulose-5-phosphate carboxy-lyase(cyclizing) (EC 4.1.1.48), encoded by Maqu_3520 or MetaCyc_GHYZ_3582_MONOMER.
- H(+) + prephenate <=> CO(2) + H2O + keto-phenylpyruvate in the intracellular. prephenate hydro-lyase (decarboxylating; phenylpyruvate-forming) (EC 1.3.1.12, 4.2.1.51, 4.2.1.91), encoded by Maqu_1023.
- H(+) + L-arogenate(1-) <=> CO(2) + H2O + L-phenylalanine in the intracellular. L-arogenate hydro-lyase (decarboxylating; L-phenylalanine-forming) (EC 4.2.1.51, 4.2.1.91), encoded by Maqu_1023.
- prephenate + NAD(+) <=> NADH(2-) + CO(2) + 3-(4-hydroxyphenyl)pyruvate in the intracellular. Prephenate:NAD+ oxidoreductase(decarboxylating) (EC 1.3.1.12, 1.3.1.43, 1.3.1.52), encoded by Maqu_1025.
- 2-oxoglutarate + L-tyrosine zwitterion <=> 3-(4-hydroxyphenyl)pyruvate + L-glutamate in the intracellular. L-tyrosine:2-oxoglutarate aminotransferase (EC 2.6.1.1, 2.6.1.5, 2.6.1.57, 2.6.1.9), encoded by Maqu_1032 or Maqu_3500 or Maqu_1024 or Maqu_2700 or MetaCyc_GHYZ_1808_MONOMER.
- CO(2) + 3-(4-hydroxyphenyl)pyruvate + NADPH <=> NADP(+) + prephenate in the intracellular. Prephenate:NADP+ oxidoreductase(decarboxylating) (EC 1.3.1.13, 1.3.1.43), encoded by Maqu_1025.
- H(+) + NADPH + 3-Dehydroshikimate <=> NADP(+) + shikimate in the intracellular. Shikimate:NADP+ 3-oxidoreductase (EC 1.1.1.25, 1.1.1.282), encoded by Maqu_0048 or MetaCyc_GHYZ_2409_MONOMER or MetaCyc_GHYZ_49_MONOMER.
- H(+) + 3-phosphoshikimate + ADP <=> ATP + shikimate in the intracellular. ATP:shikimate 3-phosphotransferase (EC 2.7.1.71), encoded by Maqu_2014 or MetaCyc_GHYZ_2056_MONOMER.
- 3-Dehydroshikimate + pyrroloquinoline quinol(3-) <=> pyrroloquinoline quinone + shikimate in the intracellular. Shikimate:pyrroloquinoline-quinone 3-oxidoreductase (EC 1.1.5.8, 1.1.99.25), encoded by Maqu_0048.
- H(+) + NADH(2-) + 3-Dehydroshikimate <=> shikimate + NAD(+) in the intracellular. shikimate:NAD+ 3-oxidoreductase (EC 1.1.1.-, 1.1.1.25, 1.1.1.282), encoded by Maqu_0048.
- H2O + NAD(+) + L-phenylalanine <=> H(+) + NADH(2-) + NH4(+) + keto-phenylpyruvate in the intracellular. L-phenylalanine:NAD+ oxidoreductase (deaminating) (EC 1.4.1.20, 1.4.1.9), encoded by Maqu_1024 or Maqu_1032 or Maqu_2700 or Maqu_3500.
- H(+) + NADH(2-) + (-)-3-dehydroquinate <=> (-)-quinate + NAD(+) in the intracellular. L-quinate:NAD+ 3-oxidoreductase (EC 1.1.1.24, 1.1.1.282), encoded by MetaCyc_GHYZ_2409_MONOMER.
- H(+) + anthranilate + H2O + pyruvate <=> NH4(+) + chorismate(2-) in the intracellular. chorismate pyruvate-lyase (amino-accepting; anthranilate-forming) (EC 4.1.3.27), encoded by Maqu_3517 or Maqu_3518.
- chorismate(2-) + phosphate <=> 5-O-(1-carboxylatovinyl)-3-phosphonatoshikimate in the intracellular. 5-O-(1-Carboxyvinyl)-3-phosphoshikimate phosphate-lyase (chorismate-forming) (EC 4.2.3.5), encoded by Maqu_1568 or MetaCyc_GHYZ_1600_MONOMER.
- 3-phosphoshikimate + phosphoenolpyruvate <=> 5-O-(1-carboxylatovinyl)-3-phosphonatoshikimate + phosphate in the intracellular. Phosphoenolpyruvate:3-phosphoshikimate 5-O-(1-carboxyvinyl)-transferase (EC 2.5.1.19), encoded by Maqu_1025 or MetaCyc_GHYZ_1047_MONOMER.
- H(+) + anthranilate + pyruvate + L-glutamate <=> chorismate(2-) + L-glutamine zwitterion in the intracellular. Chorismate pyruvate-lyase (amino-accepting) (EC 4.1.3.27), encoded by Maqu_3517 or Maqu_3518 or MetaCyc_GHYZ_3656_MONOMER or MetaCyc_GHYZ_3579_MONOMER.
- chorismate(2-) <=> prephenate in the intracellular. Chorismate pyruvatemutase (EC 5.4.99.5), encoded by Maqu_1023 or MetaCyc_GHYZ_1045_MONOMER.
- H2O + dioxygen + L-phenylalanine <=> NH4(+) + keto-phenylpyruvate + hydrogen peroxide in the intracellular. L-Phenylalanine:oxygen oxidoreductase (deaminating) (EC 1.4.3.2), encoded by Maqu_1024 or Maqu_1032 or Maqu_2700 or Maqu_3500.
- H(+) + H2O + dioxygen + L-tyrosine zwitterion <=> H(+) + NH4(+) + 3-(4-hydroxyphenyl)pyruvate + hydrogen peroxide in the intracellular. L-Tyrosine:oxygen oxidoreductase (deaminating) (EC 1.4.3.2), encoded by Maqu_1024 or Maqu_1032 or Maqu_2700 or Maqu_3500.
- pyruvate + L-tyrosine zwitterion <=> 3-(4-hydroxyphenyl)pyruvate + L-alanine zwitterion in the intracellular. L-tyrosine:pyruvate aminotransferase (EC 2.6.1.58), encoded by Maqu_1024 or Maqu_1032 or Maqu_2700 or Maqu_3500.
- pyruvate + L-phenylalanine <=> keto-phenylpyruvate + L-alanine zwitterion in the intracellular. L-phenylalanine:pyruvate aminotransferase (EC 2.6.1.58), encoded by Maqu_1024 or Maqu_1032 or Maqu_2700 or Maqu_3500.
- 2-oxoglutarate + L-phenylalanine <=> keto-phenylpyruvate + L-glutamate in the intracellular. L-Phenylalanine:2-oxoglutarate aminotransferase (EC 2.6.1.1, 2.6.1.24, 2.6.1.42, 2.6.1.5, 2.6.1.57, 2.6.1.58, 2.6.1.60, 2.6.1.7, 2.6.1.9), encoded by Maqu_1024 or Maqu_2700 or Maqu_1032 or Maqu_3500.
- H2O + L-tryptophan zwitterion <=> indole + L-serine in the intracellular. L-serine hydro-lyase (adding indole; L-tryptophan-forming) (EC 4.2.1.122, 4.2.1.20), encoded by Maqu_1558 or Maqu_3063 or Maqu_1557 or MetaCyc_GHYZ_1589_MONOMER or MetaCyc_GHYZ_1590_MONOMER or MetaCyc_GHYZ_3122_MONOMER.
- H2O + D-erythrose 4-phosphate(2-) + phosphoenolpyruvate <=> 7-phospho-2-dehydro-3-deoxy-D-arabino-heptonate + phosphate in the intracellular. Phosphoenolpyruvate:D-erythrose-4-phosphate C-(1-carboxyvinyl)transferase (phosphate hydrolysing, 2-carboxy-2-oxoethyl-forming) (EC 2.5.1.54, 4.1.2.15), encoded by Maqu_1545 or Maqu_1921 or Maqu_3489 or MetaCyc_GHYZ_1577_MONOMER or MetaCyc_GHYZ_1963_MONOMER or MetaCyc_GHYZ_3551_MONOMER.
- (-)-3-dehydroquinate + phosphate <=> 7-phospho-2-dehydro-3-deoxy-D-arabino-heptonate in the intracellular. 2-Dehydro-3-deoxy-D-arabino-heptonate 7-phosphate phosphate-lyase (cyclyzing) (EC 4.2.3.4, 4.6.1.3), encoded by Maqu_0832 or MetaCyc_GHYZ_846_MONOMER.
- anthranilate + 5-phosphoribosyl diphosphate <=> diphosphate(3-) + N-(5-phosphonato-beta-D-ribosyl)anthranilate in the intracellular. N-(5-Phospho-D-ribosyl)anthranilate:pyrophosphate phosphoribosyl-transferase (EC 2.4.2.18), encoded by Maqu_3519 or MetaCyc_GHYZ_3580_MONOMER or MetaCyc_GHYZ_3581_MONOMER.
- N-(5-phosphonato-beta-D-ribosyl)anthranilate <=> 1-(2-carboxylatophenylamino)-1-deoxy-D-ribulose 5-phosphate(3-) in the intracellular. N-(5-Phospho-beta-D-ribosyl)anthranilate ketol-isomerase (EC 5.3.1.24), encoded by Maqu_1559 or MetaCyc_GHYZ_1591_MONOMER.
- H2O + 3-Dehydroshikimate <=> (-)-3-dehydroquinate in the intracellular. 3-Dehydroquinate hydro-lyase (EC 4.2.1.10), encoded by Maqu_3443 or MetaCyc_GHYZ_3505_MONOMER.
- 3-Dehydroshikimate <=> H2O + 3,4-dihydroxybenzoate in the intracellular. 3-dehydroshikimate hydro-lyase (EC 4.2.1.118), encoded by Maqu_3527.

Subsystem: Phenylalanine, tyrosine and tryptophan biosynthesis